Path2Models BMID000000142740: Chloroalkane and chloroalkene degradation
Organism: Bacillus thuringiensis serovar thuringiensis str. IS5056
3 reactions and 4 genes.
The model assigns no subsystems; reactions are grouped by the KEGG pathway of their KEGG reaction, so a group may be only a fragment of its pathway. Arrows are two-way because the pipeline did not curate directions.

1. trans-3-Chloro-2-propene-1-ol:NAD+ oxidoreductase, EC 1.1.1.1
   H(+) + NADH(2-) + trans-3-Chloroallyl aldehyde <-> 3-chloroprop-2-en-1-ol + NAD(+)  (intracellular)
   Genes: H175_ch2218 or H175_ch4457

2. cis-3-chloro-2-propene-1-ol:NAD+ oxidoreductase, EC 1.1.1.1
   H(+) + NADH(2-) + cis-3-Chloroallyl aldehyde <-> cis-3-chloroprop-2-en-1-ol + NAD(+)  (intracellular)
   Genes: H175_ch2218 or H175_ch4457

3. Chloroacetic acid halidohydrolase, EC 3.8.1.10, 3.8.1.2, 3.8.1.3, 3.8.1.9
   H(+) + glycolate + Cl(-) <-> chloroacetate + H2O  (intracellular)
   Genes: H175_ch3314 or H175_ch5540